Cardiolipin Biosynthesis CL(16:1(8Z)/16:1(8Z)/18:2(9Z,12Z)/18:1(8Z)) (SMP0283615)

Organism: Mus musculus
Category: Metabolite Pathway / Metabolic
Propagated by homology from SMP0209291

Summary:
Cardiolipin (CL) is an important component of the inner mitochondrial membrane where it constitutes about 20% of the total lipid composition. It is essential for the optimal function of numerous enzymes that are involved in mitochondrial energy metabolism (Wikipedia). Cardiolipin biosynthesis occurs mainly in the mitochondria, but there also exists an alternative synthesis route for CDP-diacylglycerol that takes place in the endoplasmic reticulum. This second route may supplement this pathway. All membrane-localized enzymes are coloured dark green in the image. First, dihydroxyacetone phosphate (or glycerone phosphate) from glycolysis is used by the cytosolic enzyme glycerol-3-phosphate dehydrogenase [NAD(+)] to synthesize sn-glycerol 3-phosphate. Second, the mitochondrial outer membrane enzyme glycerol-3-phosphate acyltransferase esterifies an acyl-group to the sn-1 position of sn-glycerol 3-phosphate to form 1-acyl-sn-glycerol 3-phosphate (lysophosphatidic acid or LPA). Third, the enzyme 1-acyl-sn-glycerol-3-phosphate acyltransferase converts LPA into phosphatidic acid (PA or 1,2-diacyl-sn-glycerol 3-phosphate) by esterifying an acyl-group to the sn-2 position of the glycerol backbone. PA is then transferred to the inner mitochondrial membrane to continue cardiolipin synthesis. Fourth, magnesium-dependent phosphatidate cytidylyltransferase catalyzes the conversion of PA into CDP-diacylglycerol. Fifth, CDP-diacylglycerol--glycerol-3-phosphate 3-phosphatidyltransferase synthesizes phosphatidylglycerophosphate (PGP). Sixth, phosphatidylglycerophosphatase and protein-tyrosine phosphatase dephosphorylates PGP to form phosphatidylglycerol (PG). Last, cardiolipin synthase catalyzes the synthesis of cardiolipin by transferring a phosphatidyl group from a second CDP-diacylglycerol to PG. It requires a divalent metal cation cofactor.

References:
PMID 3027100, PMID 3755721, PMID 3015943, PMID 1721057, PMID 16682971, PMID 16141072